KBase model GCF_000010165.1: D-Alanine metabolism
Organism: Brevibacillus brevis NBRC 100599
3 reactions and 4 genes.
The model file names no subsystems; reactions are grouped by the subsystem or pathway that their identifiers have in BiGG, VMH, KEGG or MetaCyc, so a group may be only a fragment of its pathway.

- L-Alanine ⇌ D-Alanine in the cytosol. alanine racemase (EC 5.1.1.1), encoded by BBR47_RS21070 and BBR47_RS02780 and BBR47_RS03345.
- 2-Oxoglutarate + D-Alanine ⇌ Pyruvate + D-Glutamate in the cytosol. D-Alanine:2-oxoglutarate aminotransferase (EC 2.6.1.21), encoded by BBR47_RS11785.
- ATP + 2 D-Alanine → ADP + Phosphate + H+ + Ala-Ala in the cytosol. D-AlanineD-Alanine ligase (ADP-forming) (EC 6.3.2.4), no gene assigned.